A KEGG organism pathway
Organism: Vibrio paracholerae (Prokaryotes > Bacteria > other Gammaproteobacteria > Vibrio) (part 1 of 2)
The steps and any description are KEGG's general ones. This genome's genes are matched to them by orthology.

## Reaction sequence 1
Step 1: beta-D-Glucose 6-phosphate <=> D-Glucono-1,5-lactone 6-phosphate. beta-D-Glucose 6-phosphate + NADP+ <=> D-Glucono-1,5-lactone 6-phosphate + NADPH + H+ (R02736, EC 1.1.1.363, 1.1.1.49). Catalysed by glucose-6-phosphate 1-dehydrogenase: zwf (SA104470976_03617). Alternatively: beta-D-Glucose 6-phosphate + NAD+ <=> D-Glucono-1,5-lactone 6-phosphate + NADH + H+ (R10907, EC 1.1.1.363). Catalysed by glucose-6-phosphate 1-dehydrogenase: zwf.
Step 2: D-Glucono-1,5-lactone 6-phosphate <=> 6-Phospho-D-gluconate. D-Glucono-1,5-lactone 6-phosphate + H2O <=> 6-Phospho-D-gluconate (R02035, EC 3.1.1.31). Catalysed by 6-phosphogluconolactonase: pgl (SA104470976_03618).
Step 3: 6-Phospho-D-gluconate <=> D-Ribulose 5-phosphate. 6-Phospho-D-gluconate + NADP+ <=> D-Ribulose 5-phosphate + CO2 + NADPH + H+ (R01528, EC 1.1.1.44). Catalysed by 6-phosphogluconate dehydrogenase: yqjI (SA104470976_03619). Alternatively: 6-Phospho-D-gluconate + NAD+ <=> D-Ribulose 5-phosphate + CO2 + NADH + H+ (R10221, EC 1.1.1.343). Catalysed by 6-phosphogluconate dehydrogenase: yqjI.
Step 4: D-Ribulose 5-phosphate <=> D-Xylulose 5-phosphate (R01529, EC 5.1.3.1). Catalysed by ribulose-phosphate 3-epimerase: rpe (SA104470976_00205).
Step 5: From the product of step 3: D-Ribulose 5-phosphate <=> D-Ribose 5-phosphate. D-Ribose 5-phosphate <=> D-Ribulose 5-phosphate (R01056, EC 5.3.1.6). Catalysed by ribose 5-phosphate isomerase A: rpiA (SA104470976_00348).
Step 6: D-Ribose 5-phosphate + D-Xylulose 5-phosphate <=> Sedoheptulose 7-phosphate + D-Glyceraldehyde 3-phosphate. Sedoheptulose 7-phosphate + D-Glyceraldehyde 3-phosphate <=> D-Ribose 5-phosphate + D-Xylulose 5-phosphate (R01641, EC 2.2.1.1). Catalysed by transketolase: tktA-1_1 (SA104470976_02227), tktA-1_2 (SA104470976_03393).
Step 7: Sedoheptulose 7-phosphate + D-Glyceraldehyde 3-phosphate <=> D-Erythrose 4-phosphate + D-Fructose 6-phosphate (R08575, EC 2.2.1.2). Catalysed by transaldolase: tal (SA104470976_03392).
Step 8: D-Erythrose 4-phosphate + D-Xylulose 5-phosphate <=> D-Fructose 6-phosphate + D-Glyceraldehyde 3-phosphate. D-Fructose 6-phosphate + D-Glyceraldehyde 3-phosphate <=> D-Erythrose 4-phosphate + D-Xylulose 5-phosphate (R01067, EC 2.2.1.1). Catalysed by transketolase: tktA-1_1, tktA-1_2.
Step 9: D-Fructose 6-phosphate <=> alpha-D-Glucose 6-phosphate. alpha-D-Glucose 6-phosphate <=> D-Fructose 6-phosphate (R13199, EC 5.3.1.9). Catalysed by glucose-6-phosphate isomerase: pgi (SA104470976_02343).
Step 10: alpha-D-Glucose 6-phosphate <=> beta-D-Glucose 6-phosphate (R02739, EC 5.1.3.15, 5.3.1.9). Catalysed by glucose-6-phosphate 1-epimerase: yeaD (SA104470976_01703); glucose-6-phosphate isomerase: pgi.

## Reaction sequence 2
Step 1: Oxaloacetate + Propanoyl-CoA <=> 2-Methylcitrate. 2-Methylcitrate + CoA <=> Propanoyl-CoA + Oxaloacetate + H2O (R00931, EC 2.3.3.5). Catalysed by 2-methylcitrate synthase: prpC (SA104470976_01085).
Step 2: 2-Methylcitrate <=> 2-Methyl-trans-aconitate. 2-Methylcitrate <=> 2-Methyl-trans-aconitate + H2O (R11263, EC 4.2.1.117). Catalysed by 2-methylcitrate dehydratase (2-methyl-trans-aconitate forming): acnA (SA104470976_01087).
Step 3: 2-Methyl-trans-aconitate <=> (Z)-But-2-ene-1,2,3-tricarboxylate (R11264, EC 5.3.3.-). Catalysed by 2-methylaconitate isomerase: mii (SA104470976_01088).
Step 4: (Z)-But-2-ene-1,2,3-tricarboxylate <=> (2S,3R)-3-Hydroxybutane-1,2,3-tricarboxylate. (2S,3R)-3-Hydroxybutane-1,2,3-tricarboxylate <=> (Z)-But-2-ene-1,2,3-tricarboxylate + H2O (R04425, EC 4.2.1.99). Catalysed by aconitate hydratase 2 / 2-methylisocitrate dehydratase: acnB (SA104470976_02124).
Step 5: (2S,3R)-3-Hydroxybutane-1,2,3-tricarboxylate <=> Succinate. (2S,3R)-3-Hydroxybutane-1,2,3-tricarboxylate <=> Pyruvate + Succinate (R00409, EC 4.1.3.30). Catalysed by isocitrate/methylisocitrate lyase: aceA (SA104470976_01993); methylisocitrate lyase: prpB (SA104470976_01084).
Step 6: Succinate <=> Fumarate. Quinone + Succinate <=> Hydroquinone + Fumarate (R02164, EC 1.3.5.1). Catalysed by succinate dehydrogenase flavoprotein subunit: sdhA (SA104470976_00725); succinate dehydrogenase iron-sulfur subunit: sdhB (SA104470976_00726); succinate dehydrogenase cytochrome b subunit: sdhC (SA104470976_00723); succinate dehydrogenase membrane anchor subunit: sdhD (SA104470976_00724); succinate dehydrogenase flavoprotein subunit: frdA (SA104470976_00178); succinate dehydrogenase iron-sulfur subunit: frdB (SA104470976_00177); succinate dehydrogenase subunit C: frdC (SA104470976_00176); succinate dehydrogenase subunit D: frdD (SA104470976_00175).
Step 7: Fumarate <=> (S)-Malate. (S)-Malate <=> Fumarate + H2O (R01082, EC 4.2.1.2). Catalysed by fumarate hydratase, class I: fumB (SA104470976_01052); fumarate hydratase, class II: fumC (SA104470976_01305).
Step 8: (S)-Malate <=> Oxaloacetate. (S)-Malate + NAD+ <=> Oxaloacetate + NADH + H+ (R00342, EC 1.1.1.37). Catalysed by malate dehydrogenase: mdh (SA104470976_02279).

## Reaction sequence 3
Step 1: Ascorbate <=> L-Ascorbate 6-phosphate. Protein N(pi)-phospho-L-histidine + Ascorbate <=> Protein histidine + L-Ascorbate 6-phosphate (R07671, EC 2.7.1.194). Catalysed by ascorbate PTS system EIIA or EIIAB component: ulaC (SA104470976_03111); ascorbate PTS system EIIB component: ulaA (SA104470976_03112).
Step 2: L-Ascorbate 6-phosphate <=> 3-Dehydro-L-gulonate 6-phosphate. L-Ascorbate 6-phosphate + H2O <=> 3-Dehydro-L-gulonate 6-phosphate (R07677, EC 3.1.1.-). Catalysed by L-ascorbate 6-phosphate lactonase: ulaG (SA104470976_03114).
Step 3: 3-Dehydro-L-gulonate 6-phosphate <=> L-Xylulose 5-phosphate. 3-Dehydro-L-gulonate 6-phosphate + H+ <=> L-Xylulose 5-phosphate + CO2 (R07125, EC 4.1.1.85). Catalysed by 3-dehydro-L-gulonate-6-phosphate decarboxylase: ulaD (SA104470976_03108).
Step 4: L-Xylulose 5-phosphate <=> L-Ribulose 5-phosphate. L-Ribulose 5-phosphate <=> L-Xylulose 5-phosphate (R03244, EC 5.1.3.22). Catalysed by L-ribulose-5-phosphate 3-epimerase: ulaE (SA104470976_03107).
Step 5: L-Ribulose 5-phosphate <=> D-Xylulose 5-phosphate (R05850, EC 5.1.3.4). Catalysed by L-ribulose-5-phosphate 4-epimerase: araD (SA104470976_03110).

## Reaction sequence 4
Step 1: beta-D-Glucose 6-phosphate <=> D-Glucono-1,5-lactone 6-phosphate. Reaction R02736 (zwf), as in step 1 of reaction sequence 1.
Step 2: D-Glucono-1,5-lactone 6-phosphate <=> 6-Phospho-D-gluconate. Reaction R02035 (pgl), as in step 2 of reaction sequence 1.
Step 3: 6-Phospho-D-gluconate <=> 2-Dehydro-3-deoxy-6-phospho-D-gluconate. 6-Phospho-D-gluconate <=> 2-Dehydro-3-deoxy-6-phospho-D-gluconate + H2O (R02036, EC 4.2.1.12). Catalysed by phosphogluconate dehydratase: edd (SA104470976_02453).
Step 4: 2-Dehydro-3-deoxy-6-phospho-D-gluconate <=> D-Glyceraldehyde 3-phosphate + Pyruvate (R05605, EC 4.1.2.14). Catalysed by 2-dehydro-3-deoxyphosphogluconate aldolase / (4S)-4-hydroxy-2-oxoglutarate aldolase: eda_1 (SA104470976_02456), eda_2 (SA104470976_03554).

## Reaction sequence 5
Step 1: Sulfate <=> Adenylyl sulfate. ATP + Sulfate <=> Diphosphate + Adenylyl sulfate (R00529, EC 2.7.7.4). Catalysed by sulfate adenylyltransferase subunit 1: cysN (SA104470976_00269); sulfate adenylyltransferase subunit 2: cysD (SA104470976_00268).
Step 2: Adenylyl sulfate <=> 3'-Phosphoadenylyl sulfate. ATP + Adenylyl sulfate <=> ADP + 3'-Phosphoadenylyl sulfate (R00509, EC 2.7.1.25). Catalysed by adenylylsulfate kinase: cysC (SA104470976_00270).
Step 3: 3'-Phosphoadenylyl sulfate <=> Sulfite. Thioredoxin + 3'-Phosphoadenylyl sulfate <=> Thioredoxin disulfide + Sulfite + Adenosine 3',5'-bisphosphate (R02021, EC 1.8.4.8). Catalysed by phosphoadenosine phosphosulfate reductase: cysH (SA104470976_02333).
Step 4: Sulfite <=> Hydrogen sulfide. Hydrogen sulfide + 3 NADP+ + 3 H2O <=> Sulfite + 3 NADPH + 3 H+ (R00858, EC 1.8.1.2). Catalysed by sulfite reductase (NADPH) flavoprotein alpha-component: cysJ (SA104470976_02335); sulfite reductase (NADPH) hemoprotein beta-component: cysI (SA104470976_02334).

## Reaction sequence 6
Step 1: Acetyl-CoA <=> Acetyl phosphate. Acetyl-CoA + Orthophosphate <=> CoA + Acetyl phosphate (R00230, EC 2.3.1.8). Catalysed by phosphate acetyltransferase: pta (SA104470976_00846).
Step 2: Acetyl phosphate <=> Acetate. ATP + Acetate <=> ADP + Acetyl phosphate (R00315, EC 2.7.2.1). Catalysed by acetate kinase: ackA_1 (SA104470976_00847), ackA_2 (SA104470976_03096).

## Reaction sequence 7 (genes listed for only part of it)
Step 1: CO2 + D-Ribulose 1,5-bisphosphate <=> 3-Phospho-D-glycerate. Reaction R00024. No gene is listed for this step.
Step 2: 3-Phospho-D-glycerate <=> 3-Phospho-D-glyceroyl phosphate. ATP + 3-Phospho-D-glycerate <=> ADP + 3-Phospho-D-glyceroyl phosphate (R01512, EC 2.7.2.3). Catalysed by phosphoglycerate kinase: pgk (SA104470976_02223).
Step 3: 3-Phospho-D-glyceroyl phosphate <=> D-Glyceraldehyde 3-phosphate. D-Glyceraldehyde 3-phosphate + Orthophosphate + NAD+ <=> 3-Phospho-D-glyceroyl phosphate + NADH + H+ (R01061, EC 1.2.1.12). Catalysed by glyceraldehyde 3-phosphate dehydrogenase (phosphorylating): gapA (SA104470976_01702), gapA-2 (SA104470976_03579).
Step 4: D-Glyceraldehyde 3-phosphate <=> Glycerone phosphate (R01015, EC 5.3.1.1). Catalysed by triosephosphate isomerase (TIM): tpiA (SA104470976_00165).
Step 5: D-Glyceraldehyde 3-phosphate + Glycerone phosphate <=> D-Fructose 1,6-bisphosphate. D-Fructose 1,6-bisphosphate <=> Glycerone phosphate + D-Glyceraldehyde 3-phosphate (R01068, EC 4.1.2.13). Catalysed by fructose-bisphosphate aldolase, class II: fbaA (SA104470976_02222).
Step 6: D-Fructose 1,6-bisphosphate <=> D-Fructose 6-phosphate. D-Fructose 1,6-bisphosphate + H2O <=> D-Fructose 6-phosphate + Orthophosphate (R00762, EC 3.1.3.11). Catalysed by fructose-1,6-bisphosphatase II: glpX (SA104470976_00149); fructose-1,6-bisphosphatase I: fbp (SA104470976_00283).
Step 7: D-Fructose 6-phosphate + D-Glyceraldehyde 3-phosphate <=> D-Erythrose 4-phosphate + D-Xylulose 5-phosphate. Reaction R01067 (tktA-1_1, tktA-1_2), as in step 8 of reaction sequence 1.
Step 8: D-Erythrose 4-phosphate + Glycerone phosphate <=> Sedoheptulose 1,7-bisphosphate. Sedoheptulose 1,7-bisphosphate <=> Glycerone phosphate + D-Erythrose 4-phosphate (R01829, EC 4.1.2.13). Catalysed by fructose-bisphosphate aldolase, class II: fbaA.
Step 9: From the product of step 7: D-Erythrose 4-phosphate + D-Fructose 6-phosphate <=> Sedoheptulose 7-phosphate + D-Glyceraldehyde 3-phosphate. Reaction R08575 (tal), as in step 7 of reaction sequence 1.
Step 10: From the product of step 8: Sedoheptulose 1,7-bisphosphate <=> Sedoheptulose 7-phosphate. Reaction R01845. No gene is listed for this step.
Step 11: Sedoheptulose 7-phosphate + D-Glyceraldehyde 3-phosphate <=> D-Ribose 5-phosphate + D-Xylulose 5-phosphate. Reaction R01641 (tktA-1_1, tktA-1_2), as in step 6 of reaction sequence 1.
Step 12: D-Ribose 5-phosphate <=> D-Ribulose 5-phosphate. Reaction R01056 (rpiA), as in step 5 of reaction sequence 1.
Step 13: From the product of step 11: D-Xylulose 5-phosphate <=> D-Ribulose 5-phosphate. Reaction R01529 (rpe), as in step 4 of reaction sequence 1.
Step 14: D-Ribulose 5-phosphate <=> D-Ribulose 1,5-bisphosphate. ATP + D-Ribulose 5-phosphate <=> ADP + D-Ribulose 1,5-bisphosphate (R01523, EC 2.7.1.19). Catalysed by phosphoribulokinase: cfxP (SA104470976_00217).

## Reaction sequence 8 (genes listed for only part of it)
Step 1: Acetyl-CoA <=> Pyruvate. Reaction R01196 or R10866. No gene is listed for this step.
Step 2: Pyruvate <=> Phosphoenolpyruvate. ATP + Pyruvate + H2O <=> AMP + Phosphoenolpyruvate + Orthophosphate (R00199, EC 2.7.9.2). Catalysed by pyruvate, water dikinase: ppsA (SA104470976_02779).
Step 3: Phosphoenolpyruvate <=> Oxaloacetate. Orthophosphate + Oxaloacetate <=> H2O + Phosphoenolpyruvate + CO2 (R00345, EC 4.1.1.31). Catalysed by phosphoenolpyruvate carboxylase: ppc (SA104470976_00185).
Step 4: Oxaloacetate <=> (S)-Malate. Reaction R00342 (mdh), as in step 8 of reaction sequence 2.
Step 5: (S)-Malate <=> Fumarate. Reaction R01082 (fumB, fumC), as in step 7 of reaction sequence 2.
Step 6: Fumarate <=> Succinate. Reaction R02164 (sdhA, sdhB, sdhC, sdhD, frdA, frdB, frdC, frdD), as in step 6 of reaction sequence 2.
Step 7: Succinate <=> Succinyl-CoA. ATP + Succinate + CoA <=> ADP + Orthophosphate + Succinyl-CoA (R00405, EC 6.2.1.5). Catalysed by succinyl-CoA synthetase alpha subunit: sucD (SA104470976_00730); succinyl-CoA synthetase beta subunit: sucC (SA104470976_00729).
Step 8: Succinyl-CoA <=> 2-Oxoglutarate. Reaction R01197. No gene is listed for this step.
Step 9: 2-Oxoglutarate <=> Isocitrate. Isocitrate + NADP+ <=> 2-Oxoglutarate + CO2 + NADPH + H+ (R00267, EC 1.1.1.42). Catalysed by isocitrate dehydrogenase: icd2 (SA104470976_00893).
Step 10: Isocitrate <=> cis-Aconitate. Isocitrate <=> cis-Aconitate + H2O (R01900, EC 4.2.1.3). Catalysed by aconitate hydratase 2 / 2-methylisocitrate dehydratase: acnB.
Step 11: cis-Aconitate <=> Citrate. Citrate <=> cis-Aconitate + H2O (R01325, EC 4.2.1.3). Catalysed by aconitate hydratase 2 / 2-methylisocitrate dehydratase: acnB.
Step 12: Citrate <=> (3S)-Citryl-CoA. Reaction R01322. No gene is listed for this step.
Step 13: (3S)-Citryl-CoA <=> Oxaloacetate + Acetyl-CoA. Reaction R00354. No gene is listed for this step.

## Reaction sequence 9 (genes listed for only part of it)
Step 1: Glycine <=> L-Serine. 5,10-Methylenetetrahydrofolate + Glycine + H2O <=> Tetrahydrofolate + L-Serine (R00945, EC 2.1.2.1). Catalysed by glycine hydroxymethyltransferase: glyA (SA104470976_01825), glyA2 (SA104470976_03132).
Step 2: L-Serine <=> Hydroxypyruvate. L-Serine + Glyoxylate <=> Hydroxypyruvate + Glycine (R00588, EC 2.6.1.45). Catalysed by alanine-glyoxylate transaminase / serine-glyoxylate transaminase / serine-pyruvate transaminase: pucG (SA104470976_02322).
Step 3: Hydroxypyruvate <=> D-Glycerate. D-Glycerate + NAD+ <=> Hydroxypyruvate + NADH + H+ (R01388, EC 1.1.1.29). Catalysed by glycerate dehydrogenase: SA104470976_00318.
Step 4: D-Glycerate <=> 2-Phospho-D-glycerate. D-Glycerate + ATP <=> 2-Phospho-D-glycerate + ADP (R08572, EC 2.7.1.165). Catalysed by glycerate 2-kinase: glxK (SA104470976_03624).
Step 5: 2-Phospho-D-glycerate <=> Phosphoenolpyruvate. 2-Phospho-D-glycerate <=> Phosphoenolpyruvate + H2O (R00658, EC 4.2.1.11). Catalysed by enolase 1/2/3: eno (SA104470976_00379).
Step 6: Phosphoenolpyruvate <=> Oxaloacetate. Reaction R00345 (ppc), as in step 3 of reaction sequence 8.
Step 7: Oxaloacetate <=> (S)-Malate. Reaction R00342 (mdh), as in step 8 of reaction sequence 2.
Step 8: (S)-Malate <=> L-Malyl-CoA. Reaction R01256. No gene is listed for this step.
Step 9: L-Malyl-CoA <=> Glyoxylate. Reaction R00473. No gene is listed for this step.
Step 10: Glyoxylate <=> Glycine. Reaction R00588 (pucG), as in step 2 of reaction sequence 9.

## Reaction sequence 10 (genes listed for only part of it)
Step 1: L-Aspartate <=> 4-Phospho-L-aspartate. ATP + L-Aspartate <=> ADP + 4-Phospho-L-aspartate (R00480, EC 2.7.2.4). Catalysed by aspartate kinase: lysC_1 (SA104470976_02182), lysC_2 (SA104470976_02324); bifunctional aspartokinase / homoserine dehydrogenase 1: thrA (SA104470976_00459); bifunctional aspartokinase / homoserine dehydrogenase 2: metL (SA104470976_00152).
Step 2: 4-Phospho-L-aspartate <=> L-Aspartate 4-semialdehyde. L-Aspartate 4-semialdehyde + Orthophosphate + NADP+ <=> 4-Phospho-L-aspartate + NADPH + H+ (R02291, EC 1.2.1.11). Catalysed by aspartate-semialdehyde dehydrogenase: asd2 (SA104470976_00709), asd1 (SA104470976_00779).
Step 3: L-Aspartate 4-semialdehyde <=> L-2,4-Diaminobutanoate. L-Glutamate + L-Aspartate 4-semialdehyde <=> 2-Oxoglutarate + L-2,4-Diaminobutanoate (R06977, EC 2.6.1.76). Catalysed by diaminobutyrate-2-oxoglutarate transaminase: ddc_2 (SA104470976_01357).
Step 4: L-2,4-Diaminobutanoate <=> N(gamma)-Acetyldiaminobutyrate. Reaction R06978. No gene is listed for this step.
Step 5: N(gamma)-Acetyldiaminobutyrate <=> Ectoine. Reaction R06979. No gene is listed for this step.

## Further reactions
* Acetyl-CoA <=> Malonyl-CoA. ATP + Acetyl-CoA + HCO3- <=> ADP + Orthophosphate + Malonyl-CoA (R00742, EC 6.4.1.2). Catalysed by acetyl-CoA carboxylase, biotin carboxylase subunit: accC (SA104470976_02435); acetyl-CoA carboxylase carboxyl transferase subunit alpha: accA (SA104470976_00568); acetyl-CoA carboxylase carboxyl transferase subunit beta: accD (SA104470976_01772); acetyl-CoA carboxylase biotin carboxyl carrier protein: accB (SA104470976_02434).
* 3-Hydroxypropionyl-CoA <=> Propenoyl-CoA. 3-Hydroxypropionyl-CoA <=> Propenoyl-CoA + H2O (R03045, EC 4.2.1.17). Catalysed by 3-hydroxyacyl-CoA dehydrogenase / enoyl-CoA hydratase / 3-hydroxybutyryl-CoA epimerase: fadJ (SA104470976_01724); 3-hydroxyacyl-CoA dehydrogenase / enoyl-CoA hydratase / 3-hydroxybutyryl-CoA epimerase / enoyl-CoA isomerase: fadB (SA104470976_02692).
* Propenoyl-CoA <=> Propanoyl-CoA. Propanoyl-CoA + NADP+ <=> Propenoyl-CoA + NADPH + H+ (R00919, EC 1.3.1.-). Catalysed by acrylyl-CoA reductase (NADPH): yhdH (SA104470976_00016).
* Crotonoyl-CoA <=> (S)-3-Hydroxybutanoyl-CoA. (S)-3-Hydroxybutanoyl-CoA <=> Crotonoyl-CoA + H2O (R03026, EC 4.2.1.17). Catalysed by 3-hydroxyacyl-CoA dehydrogenase / enoyl-CoA hydratase / 3-hydroxybutyryl-CoA epimerase: fadJ; 3-hydroxyacyl-CoA dehydrogenase / enoyl-CoA hydratase / 3-hydroxybutyryl-CoA epimerase / enoyl-CoA isomerase: fadB.
* (S)-3-Hydroxybutanoyl-CoA <=> Acetoacetyl-CoA. (S)-3-Hydroxybutanoyl-CoA + NAD+ <=> Acetoacetyl-CoA + NADH + H+ (R01975, EC 1.1.1.35). Catalysed by 3-hydroxyacyl-CoA dehydrogenase / enoyl-CoA hydratase / 3-hydroxybutyryl-CoA epimerase: fadJ; 3-hydroxyacyl-CoA dehydrogenase / enoyl-CoA hydratase / 3-hydroxybutyryl-CoA epimerase / enoyl-CoA isomerase: fadB.
* Acetoacetyl-CoA <=> Acetyl-CoA. 2 Acetyl-CoA <=> CoA + Acetoacetyl-CoA (R00238, EC 2.3.1.16, 2.3.1.9). Catalysed by acetyl-CoA C-acetyltransferase: thlA (SA104470976_03444); acetyl-CoA acyltransferase: fadI (SA104470976_01725), fadA (SA104470976_02693).
* 4-Hydroxy-2-oxopentanoate <=> Pyruvate + Acetaldehyde. Acetaldehyde + Pyruvate <=> 4-Hydroxy-2-oxopentanoate (R00750, EC 4.1.3.39). Catalysed by 4-hydroxy 2-oxovalerate aldolase: mhpE (SA104470976_02492).
* Acetaldehyde <=> Acetyl-CoA. Acetaldehyde + CoA + NAD+ <=> Acetyl-CoA + NADH + H+ (R00228, EC 1.2.1.10). Catalysed by acetaldehyde dehydrogenase / alcohol dehydrogenase: adhE (SA104470976_00781).
* Acetoacetyl-CoA <=> (R)-3-Hydroxybutanoyl-CoA. (R)-3-Hydroxybutanoyl-CoA + NADP+ <=> Acetoacetyl-CoA + NADPH + H+ (R01977, EC 1.1.1.36). Catalysed by acetoacetyl-CoA reductase: fabG_4 (SA104470976_03445).
* Oxaloacetate + Acetyl-CoA <=> Citrate. Citrate + CoA <=> Acetyl-CoA + H2O + Oxaloacetate (R00351, EC 2.3.3.1, 2.3.3.5). Catalysed by citrate synthase: gltA (SA104470976_00722); 2-methylcitrate synthase: prpC.
* Isocitrate <=> Oxalosuccinate. Isocitrate + NADP+ <=> Oxalosuccinate + NADPH + H+ (R01899, EC 1.1.1.42). Catalysed by isocitrate dehydrogenase: icd2.
* Oxalosuccinate <=> 2-Oxoglutarate. Oxalosuccinate <=> 2-Oxoglutarate + CO2 (R00268, EC 1.1.1.42). Catalysed by isocitrate dehydrogenase: icd2.
* 2-Oxoglutarate <=> L-Glutamate. L-Glutamate + NADP+ + H2O <=> 2-Oxoglutarate + Ammonia + NADPH + H+ (R00248, EC 1.4.1.13). Catalysed by glutamate synthase (NADPH) large chain: gltB (SA104470976_00448), gltB-1 (SA104470976_00450); glutamate synthase (NADPH) small chain: gltD_2 (SA104470976_00447), gltD_3 (SA104470976_00449).
* 5-Oxopentanoate <=> Glutarate. 5-Oxopentanoate + NAD+ + H2O <=> Glutarate + NADH + H+ (R02401, EC 1.2.1.20). Catalysed by succinate-semialdehyde dehydrogenase / glutarate-semialdehyde dehydrogenase: gabD (SA104470976_01467).
* (S)-2-Hydroxyglutarate <=> 2-Oxoglutarate. (S)-2-Hydroxyglutarate + Quinone <=> 2-Oxoglutarate + Hydroquinone (R12217, EC 1.1.5.13). Catalysed by (S)-2-hydroxyglutarate dehydrogenase: lhgO (SA104470976_03020).
* L-Lysine <=> D-Lysine (R00460, EC 5.1.1.10). Catalysed by amino-acid racemase: alr_1 (SA104470976_01060).
* (R)-2-Hydroxyglutarate <=> 2-Oxoglutarate (R13036, EC 1.1.-.-). Catalysed by (R)-2-hydroxyglutarate dehydrogenase: SA104470976_00947.
* 5-Carboxy-2-pentenoyl-CoA <=> (3S)-3-Hydroxyadipyl-CoA. 5-Carboxy-2-pentenoyl-CoA + H2O <=> (3S)-3-Hydroxyadipyl-CoA (R06942, EC 4.2.1.17). Catalysed by 3-hydroxyacyl-CoA dehydrogenase / enoyl-CoA hydratase / 3-hydroxybutyryl-CoA epimerase: fadJ; 3-hydroxyacyl-CoA dehydrogenase / enoyl-CoA hydratase / 3-hydroxybutyryl-CoA epimerase / enoyl-CoA isomerase: fadB.
* (3S)-3-Hydroxyadipyl-CoA <=> 3-Oxoadipyl-CoA. (3S)-3-Hydroxyadipyl-CoA + NAD+ <=> 3-Oxoadipyl-CoA + NADH + H+ (R06941, EC 1.1.1.35). Catalysed by 3-hydroxyacyl-CoA dehydrogenase / enoyl-CoA hydratase / 3-hydroxybutyryl-CoA epimerase: fadJ; 3-hydroxyacyl-CoA dehydrogenase / enoyl-CoA hydratase / 3-hydroxybutyryl-CoA epimerase / enoyl-CoA isomerase: fadB.
* 3-Oxoadipyl-CoA <=> Succinyl-CoA. Succinyl-CoA + Acetyl-CoA <=> CoA + 3-Oxoadipyl-CoA (R00829, EC 2.3.1.16). Catalysed by acetyl-CoA acyltransferase: fadI, fadA.
* Acetate <=> Acetyl-CoA. ATP + Acetate + CoA <=> AMP + Diphosphate + Acetyl-CoA (R00235, EC 6.2.1.1). Catalysed by acetyl-CoA synthetase: acs-1 (SA104470976_02432).
* Formate + Tetrahydrofolate <=> 10-Formyltetrahydrofolate. Tetrahydrofolate + Formate + ATP <=> ADP + Orthophosphate + 10-Formyltetrahydrofolate (R00943, EC 6.3.4.3). Catalysed by formate--tetrahydrofolate ligase: fhs (SA104470976_03383).
* 10-Formyltetrahydrofolate <=> 5,10-Methenyltetrahydrofolate. 5,10-Methenyltetrahydrofolate + H2O <=> 10-Formyltetrahydrofolate + H+ (R01655, EC 3.5.4.9). Catalysed by methylenetetrahydrofolate dehydrogenase (NADP+) / methenyltetrahydrofolate cyclohydrolase: folD (SA104470976_01649).
* 5,10-Methenyltetrahydrofolate <=> 5,10-Methylenetetrahydrofolate. 5,10-Methylenetetrahydrofolate + NADP+ <=> 5,10-Methenyltetrahydrofolate + NADPH (R01220, EC 1.5.1.5). Catalysed by methylenetetrahydrofolate dehydrogenase (NADP+) / methenyltetrahydrofolate cyclohydrolase: folD.
* 5,10-Methylenetetrahydrofolate <=> 5-Methyltetrahydrofolate. 5-Methyltetrahydrofolate + NAD+ <=> 5,10-Methylenetetrahydrofolate + NADH + H+ (R07168, EC 1.5.1.54). Catalysed by methylenetetrahydrofolate reductase (NADH): metF (SA104470976_00151).
* L-Lysine <=> Cadaverine. L-Lysine <=> Cadaverine + CO2 (R00462, EC 4.1.1.18). Catalysed by lysine decarboxylase: cadA (SA104470976_02458).
* (2R)-3-Sulfolactate <=> 3-Sulfopyruvate. (2R)-3-Sulfolactate + NAD+ <=> 3-Sulfopyruvate + NADH + H+ (R07136, EC 1.1.1.37). Catalysed by malate dehydrogenase: mdh.
* 5-Carboxymethyl-2-hydroxymuconate <=> 5-Carboxy-2-oxohept-3-enedioate (R04379, EC 5.3.3.10). Catalysed by 5-carboxymethyl-2-hydroxymuconate isomerase: hpcD (SA104470976_00166).

Name of this pathway: Microbial metabolism in diverse environments - Vibrio paracholerae
KEGG pathway vpl01120
Class: Pathway map
